Lactobacillus helveticus strain M92 (Tjmoutinho/Lactobacillus): Glutathione metabolism
Organism: Lactobacillus helveticus
3 reactions and 4 genes.
The model file names no subsystems; reactions are grouped by the subsystem or pathway that their identifiers have in BiGG, VMH, KEGG or MetaCyc, so a group may be only a fragment of its pathway.

reaction | equation | compartment | EC | gene rule | PMID
rxn00650_c: L-cysteinylglycine dipeptidase | H2O + Cys-Gly ⇌ Glycine + L-Cysteine | cytosol | 3.4.11.1, 3.4.11.2, 3.4.11.23 | 1587_._159_._peg_._77 or 1587_._159_._peg_._1669 | -
rxn00350_c: glutathione gamma-glutamylaminopeptidase | L-Glutamate + Cys-Gly → H2O + GSH | cytosol | 2.3.2.2, 3.4.19.13 | - | -
rxn06060_c: Thiosulfate:thiol sulfurtransferase | 2 GSH + H2S2O3 ⇌ H+ + Sulfite + Oxidized glutathione + H2S | cytosol | 2.8.1.3 | 1587_._159_._peg_._624 or 1587_._159_._peg_._746 | -

Genes: 1587_._159_._peg_._77, 1587_._159_._peg_._1669, 1587_._159_._peg_._624, 1587_._159_._peg_._746